1682.258 (emmamglass/ProbioticsAndWomensHealth): Histidine metabolism
Organism: Bifidobacterium longum subsp. infantis
10 reactions and 11 genes.
The model file names no subsystems; reactions are grouped by the subsystem or pathway that their identifiers have in BiGG, VMH, KEGG or MetaCyc, so a group may be only a fragment of its pathway.
Identifiers like bln:Blon_0823 are KEGG genes, often of other species, which seem to stand in for this genome's matching genes.

1. Histidinol dehydrogenase, EC 1.1.1.23
   L-Histidinol + NAD <-> NADH + H+ + L-Histidinal  (cytosol)
   Genes: bln:Blon_0823

2. Histidinal dehydrogenase, EC 1.1.1.23
   L-Histidinal + H2O + NAD <-> L-Histidine + NADH + 2 H+  (cytosol)
   Genes: bln:Blon_0823

3. Phosphoribosyladenosine Triphosphate:Pyrophosphate Phosphoribosyltransferase, EC 2.4.2.17
   ATP + PRPP -> Phosphoribosyl-ATP + PPi + H+  (cytosol)
   Genes: blj:BLD_0478

4. Phosphoribosyl-Atp Pyrophosphatase, EC 3.6.1.31
   H2O + Phosphoribosyl-ATP -> PPi + 2 H+ + Phosphoribosyl-AMP  (cytosol)
   Genes: blo:BL0752

5. 1-(5-phospho-D-ribosyl)-AMP 1,6-hydrolase, EC 3.5.4.19
   Phosphoribosyl-AMP + H2O <-> phosphoribosylformiminoaicar-phosphate  (cytosol)
   Genes: bln:Blon_1064

6. 1-(5-Phosphoribosyl)-5-[(5-Phosphoribosylamino)Methylideneamino]Imidazole-4-Carboxamide Ketol-Isomerase, EC 5.3.1.16
   phosphoribosylformiminoaicar-phosphate <-> phosphoribulosylformimino-AICAR-phosphate  (cytosol)
   Genes: mta:Moth_2032 or keu:S101446_01784

7. GLUTAMIDOTRANS-RXN, EC 2.4.2.-, 4.1.3.-, 4.3.2.10
   L-Glutamine + phosphoribulosylformimino-AICAR-phosphate -> D-erythro-imidazol-glycerol-phosphate + L-Glutamate + H+ + AICAR  (cytosol)
   Genes: bln:Blon_1063 or bln:Blon_0827

8. 5-Amino-2-oxopentanoate:2-oxoglutarate aminotransferase, EC 2.6.1.9
   imidazole acetol-phosphate + L-Glutamate <-> L-histidinol-phosphate + 2-Oxoglutarate  (cytosol)
   Genes: bln:Blon_0824

9. D-erythro-1-(Imidazol-4-yl)glycerol 3-phosphate hydro-lyase, EC 4.2.1.19
   D-erythro-imidazol-glycerol-phosphate -> H2O + imidazole acetol-phosphate  (cytosol)
   Genes: bln:Blon_0825

10. Imidazole acetaldehyde:NAD+ oxidoreductase, EC 1.2.1.3
   Imidazole acetaldehyde + H2O + NAD <-> 4-Imidazoleacetate + NADH + 2 H+  (cytosol)
   Genes: bln:Blon_1961

Genes: bln:Blon_0824, bln:Blon_0823, blj:BLD_0478, bln:Blon_1064, bln:Blon_1961, mta:Moth_2032, keu:S101446_01784, bln:Blon_1063, bln:Blon_0827, bln:Blon_0825, blo:BL0752